Lactobacillus brevis (jmcamza/biotech-strains-gems): Pyruvate metabolism
Organism: Levilactobacillus brevis
11 reactions and 10 genes.
The model file names no subsystems; reactions are grouped by the subsystem or pathway that their identifiers have in BiGG, VMH, KEGG or MetaCyc, so a group may be only a fragment of its pathway.

1. Acetate kinase, EC 2.7.2.15
   Acetate + ATP <=> Acetyl phosphate + ADP  (cytosol)
   Genes: DQN51_RS04435 [WP_011667926_1] or WP_065201532.1

2. Phosphotransacetylase, EC 2.3.1.8
   Acetyl-CoA + Phosphate <=> Acetyl phosphate + CoA  (cytosol)
   Genes: pta [WP_021741425_1]

3. Aldose reductase (acetol)
   Acetol + H+ + NADPH => (S)-Propane-1,2-diol + NADP+  (cytosol)
   Genes: DQN51_RS08400 [WP_015473972_1]

4. Lactate racemase, EC 5.1.2.1
   L-Lactate <=> D-Lactate  (cytosol)
   Genes: WP_065201630.1

5. D-lactate dehydrogenase, EC 1.1.1.28
   D-Lactate + NAD+ <=> H+ + NADH + Pyruvate  (cytosol)
   Genes: DQN51_RS01085 [WP_011667002_1] or DQN51_RS06725 [WP_021741159_1]

6. Pyruvate Oxidase (2)
   H+ + H2O + 1.5 O2 + Phosphate + Pyruvate => Acetyl phosphate + CO2 + 2 Hydrogen peroxide  (cytosol)
   Genes: spxB [WP_021742514_1]

7. D-Lactaldehyde NAD+ oxidoreductase (glutathione-formylating)
   Reduced glutathione + D-Lactaldehyde + NAD+ <=> H+ + (R)-S-Lactoylglutathione + NADH  (cytosol)

8. Succinyl-CoA:acetate CoA transferase, EC 2.8.3.18
   Acetate + Succinyl-CoA <=> Acetyl-CoA + Succinate  (cytosol)

9. Acetaldehyde dehydrogenase (acetylating), EC 1.2.1.10
   Acetaldehyde + CoA + NAD+ <=> Acetyl-CoA + H+ + NADH  (cytosol)
   Genes: WP_080662504.1

10. Alcohol dehydrogenase  reverse rxn  acetaldehyde   ethanol, EC 1.1.1.71
   Acetaldehyde + H+ + NADH => Ethanol + NAD+  (cytosol)
   Genes: adhP [WP_021741658_1]

11. Alcohol dehydrogenase (ethanol), EC 1.1.1.71
   Ethanol + NAD+ <=> Acetaldehyde + H+ + NADH  (cytosol)
   Genes: adhP [WP_021741658_1]